Pathway: Folate biosynthesis - Streptococcus agalactiae ILRI112
KEGG pathway sagr00790
Organism: Streptococcus agalactiae ILRI112 (Prokaryotes > Bacteria > Bacilli > Streptococcus)
Derived from the reference map by orthology, which does not show that the pathway is active here.
Class: Metabolism > Metabolism of cofactors and vitamins

Tetrahydrofolate biosynthesis, GTP => THF (module M00126, partly present):
(1) GTP => Formamidopyrimidine nucleoside triphosphate. GTP + H2O <=> Formamidopyrimidine nucleoside triphosphate (R00428, EC 3.5.4.16). Catalysed by GTP cyclohydrolase IA: SAIL_12290.
(2) Formamidopyrimidine nucleoside triphosphate => 2,5-Diaminopyrimidine nucleoside triphosphate. Formamidopyrimidine nucleoside triphosphate + H2O <=> 2,5-Diaminopyrimidine nucleoside triphosphate + Formate (R05046, EC 3.5.4.16). Catalysed by GTP cyclohydrolase IA: SAIL_12290.
(3) 2,5-Diaminopyrimidine nucleoside triphosphate <=> 2,5-Diamino-6-(5'-triphosphoryl-3',4'-trihydroxy-2'-oxopentyl)-amino-4-oxopyrimidine (R05048, EC 3.5.4.16). Catalysed by GTP cyclohydrolase IA: SAIL_12290.
(4) 2,5-Diamino-6-(5'-triphosphoryl-3',4'-trihydroxy-2'-oxopentyl)-amino-4-oxopyrimidine => 7,8-Dihydroneopterin 3'-triphosphate. 7,8-Dihydroneopterin 3'-triphosphate + H2O <=> 2,5-Diamino-6-(5'-triphosphoryl-3',4'-trihydroxy-2'-oxopentyl)-amino-4-oxopyrimidine (R04639, EC 3.5.4.16). Catalysed by GTP cyclohydrolase IA: SAIL_12290.
(5) 7,8-Dihydroneopterin 3'-triphosphate => Dihydroneopterin phosphate. Reaction R04638. No gene is listed for this step.
(6) Dihydroneopterin phosphate => 7,8-Dihydroneopterin. Reaction R04621. No gene is listed for this step.
(7) 7,8-Dihydroneopterin => 6-(Hydroxymethyl)-7,8-dihydropterin. 7,8-Dihydroneopterin <=> Glycolaldehyde + 6-(Hydroxymethyl)-7,8-dihydropterin (R03504, EC 4.1.2.25). Catalysed by 7,8-dihydroneopterin aldolase/epimerase/oxygenase: SAIL_12270.
(8) 6-(Hydroxymethyl)-7,8-dihydropterin => 6-Hydroxymethyl-7,8-dihydropterin diphosphate. ATP + 6-(Hydroxymethyl)-7,8-dihydropterin <=> AMP + 6-Hydroxymethyl-7,8-dihydropterin diphosphate (R03503, EC 2.7.6.3). Catalysed by 2-amino-4-hydroxy-6-hydroxymethyldihydropteridine diphosphokinase: SAIL_12260.
(9) From the product of step 7: 6-(Hydroxymethyl)-7,8-dihydropterin => Dihydropteroate. 6-(Hydroxymethyl)-7,8-dihydropterin + 4-Aminobenzoate <=> Dihydropteroate + H2O (R03066, EC 2.5.1.15). Catalysed by dihydropteroate synthase: SAIL_12280.
(10) From the product of step 8: 6-Hydroxymethyl-7,8-dihydropterin diphosphate => Dihydropteroate. 6-Hydroxymethyl-7,8-dihydropterin diphosphate + 4-Aminobenzoate <=> Diphosphate + Dihydropteroate (R03067, EC 2.5.1.15). Catalysed by dihydropteroate synthase: SAIL_12280.
(11) Dihydropteroate => Dihydrofolate. ATP + Dihydropteroate + L-Glutamate <=> ADP + Orthophosphate + Dihydrofolate (R02237, EC 6.3.2.12, 6.3.2.17). Catalysed by dihydrofolate synthase / folylpolyglutamate synthase: SAIL_12300.
(12) Dihydrofolate <=> Tetrahydrofolate. Tetrahydrofolate + NAD+ <=> Dihydrofolate + NADH + H+ (R00936, EC 1.5.1.3). Catalysed by dihydrofolate reductase: SAIL_13590. Alternatively: Tetrahydrofolate + NADP+ <=> Dihydrofolate + NADPH + H+ (R00939, EC 1.5.1.3). Catalysed by dihydrofolate reductase: SAIL_13590.

Further reactions:
  GTP => 2,5-Diamino-6-(5-phospho-D-ribosylamino)pyrimidin-4(3H)-one. GTP + 4 H2O <=> Formate + 2,5-Diamino-6-(5-phospho-D-ribosylamino)pyrimidin-4(3H)-one + 2 Orthophosphate (R00425, EC 3.5.4.25). Catalysed by 3,4-dihydroxy 2-butanone 4-phosphate synthase / GTP cyclohydrolase II: SAIL_8930.
  7,8-Dihydroneopterin => 7,8-Dihydroxanthopterin. 7,8-Dihydroneopterin + Oxygen <=> 7,8-Dihydroxanthopterin + Formate + Glycolaldehyde (R11037, EC 1.13.11.81). Catalysed by 7,8-dihydroneopterin aldolase/epimerase/oxygenase: SAIL_12270.
  7,8-Dihydroneopterin <=> 7,8-Dihydromonapterin (R11073, EC 5.1.99.8). Catalysed by 7,8-dihydroneopterin aldolase/epimerase/oxygenase: SAIL_12270.
  Dihydrofolate <=> Folate. Dihydrofolate + NAD+ <=> Folate + NADH + H+ (R02235, EC 1.5.1.3). Catalysed by dihydrofolate reductase: SAIL_13590.
  Folate => Tetrahydrofolate. Tetrahydrofolate + 2 NAD+ <=> Folate + 2 NADH + 2 H+ (R00937, EC 1.5.1.3). Catalysed by dihydrofolate reductase: SAIL_13590.
  Tetrahydrofolate <=> THF-L-glutamate. ATP + Tetrahydrofolate + L-Glutamate <=> ADP + Orthophosphate + THF-L-glutamate (R00942, EC 6.3.2.17). Catalysed by dihydrofolate synthase / folylpolyglutamate synthase: SAIL_12300.
  Folate => Tetrahydrofolate. Tetrahydrofolate + 2 NADP+ <=> Folate + 2 NADPH + 2 H+ (R00940, EC 1.5.1.3). Catalysed by dihydrofolate reductase: SAIL_13590.
  Dihydrofolate <=> Folate. Dihydrofolate + NADP+ <=> Folate + NADPH + H+ (R02236, EC 1.5.1.3). Catalysed by dihydrofolate reductase: SAIL_13590.
  7,8-Dihydrobiopterin => Tetrahydrobiopterin. Tetrahydrobiopterin + NADP+ <=> 7,8-Dihydrobiopterin + NADPH + H+ (R11765, EC 1.5.1.3). Catalysed by dihydrofolate reductase: SAIL_13590.
  Chorismate => 4-Amino-4-deoxychorismate. Chorismate + L-Glutamine <=> 4-Amino-4-deoxychorismate + L-Glutamate (R01716, EC 2.6.1.85). Catalysed by para-aminobenzoate synthetase / 4-amino-4-deoxychorismate lyase: SAIL_15860.
  4-Amino-4-deoxychorismate => 4-Aminobenzoate. 4-Amino-4-deoxychorismate <=> 4-Aminobenzoate + Pyruvate (R05553, EC 4.1.3.38). Catalysed by para-aminobenzoate synthetase / 4-amino-4-deoxychorismate lyase: SAIL_15860.
  THF-polyglutamate <=> THF-polyglutamate. ATP + THF-polyglutamate(n) + L-Glutamate <=> ADP + Orthophosphate + THF-polyglutamate(n+1) (R04241, EC 6.3.2.17). Catalysed by dihydrofolate synthase / folylpolyglutamate synthase: SAIL_12300.

Compounds on the reference map, across all species:
GTP; Tetrahydrofolate; 5-Phospho-alpha-D-ribose 1-diphosphate; 4-Hydroxybenzoate; Chorismate; Glycolaldehyde; Dihydrobiopterin; Tetrahydrobiopterin; Dihydrofolate; Folate; 4-Aminobenzoate; Sepiapterin; Dihydropteroate; 5,6,7,8-Tetrahydromethanopterin; 6-(Hydroxymethyl)-7,8-dihydropterin; 2,5-Diamino-6-(5-phospho-D-ribosylamino)pyrimidin-4(3H)-one; Pyrimidodiazepine; 7,8-Dihydrobiopterin; THF-polyglutamate; 6-Pyruvoyltetrahydropterin; 6-Lactoyl-5,6,7,8-tetrahydropterin; 6-Hydroxymethyl-7,8-dihydropterin diphosphate; 7,8-Dihydroneopterin; 7,8-Dihydroneopterin 3'-triphosphate; Formamidopyrimidine nucleoside triphosphate; 2,5-Diaminopyrimidine nucleoside triphosphate; Molybdopterin; Dihydroneopterin phosphate; Neopterin; 7,8-Dihydromethanopterin; 2,5-Diamino-6-(5'-triphosphoryl-3',4'-trihydroxy-2'-oxopentyl)-amino-4-oxopyrimidine; Biopterin; THF-L-glutamate; 4-Amino-4-deoxychorismate; 4a-Hydroxytetrahydrobiopterin; 7-Cyano-7-carbaguanine; 7-Aminomethyl-7-carbaguanine; Molybdoenzyme molybdenum cofactor; Precursor Z; Tetrahydrosarcinapterin; Adenylated molybdopterin; Guanylyl molybdenum cofactor; 6-Carboxy-5,6,7,8-tetrahydropterin; 7-Carboxy-7-carbaguanine; L-threo-Tetrahydrobiopterin; 4-(beta-D-Ribofuranosyl)aniline 5'-phosphate; N-[(7,8-Dihydropterin-6-yl)methyl]-4-(beta-D-ribofuranosyl)aniline 5'-phosphate; 7,8-Dihydroneopterin 2'-phosphate; 7,8-Dihydroneopterin 2',3'-cyclic phosphate; 5,6,7,8-Tetrahydromonapterin; 7,8-Dihydromonapterin; 7,8-Dihydroxanthopterin; 7,8-Dihydromonapterin 3'-triphosphate; 4-(beta-D-Ribofuranosyl)phenol 5'-phosphate; (8S)-3',8-Cyclo-7,8-dihydroguanosine 5'-triphosphate; Cytidylyl molybdenum cofactor; Thio-molybdenum cofactor; 6-(1'-Hydroxy-2'-oxopropyl)-tetrahydropterin

Related pathways:
  Purine metabolism; Benzoate degradation; Phenylalanine, tyrosine and tryptophan biosynthesis; One carbon pool by folate; Methane metabolism
